One subsystem of Lactobacillus_delbrueckii_subsp_bulgaricus_ATCC_BAA_365 (opencobra/cobratoolbox), a genome-scale metabolic model of Lactobacillus delbrueckii: 18 reactions and 2 genes.

reaction | equation | compartment | EC | gene rule | PMID
Hydrolysis of L-alanyl-L-aspartate | Water + L-alanyl-L-aspartate ⇌ L-aspartate(1-) + L-alanine | cytosol | - | 321956.5.peg.1150 or 321956.5.peg.440 | -
Hydrolysis of L-alanyl-L-glutamine | Water + L-alanyl-L-glutamine ⇌ L-alanine + L-glutamine | cytosol | - | 321956.5.peg.1150 or 321956.5.peg.440 | -
Hydrolysis of L-alanyl-L-glutamate | Water + L-alanyl-L-glutamate ⇌ L-glutamate(1-) + L-alanine | cytosol | - | 321956.5.peg.1150 or 321956.5.peg.440 | -
Hydrolysis of L-alanylglycine | Water + L-alanylglycine ⇌ L-alanine + Glycine | cytosol | - | 321956.5.peg.1150 or 321956.5.peg.440 | -
Hydrolysis of L-alanyl-L-histidine | Water + L-alanyl-L-histidine ⇌ L-alanine + L-histidine | cytosol | - | 321956.5.peg.1150 or 321956.5.peg.440 | -
Hydrolysis of L-alanyl-L-leucine | Water + L-alanyl-L-leucine ⇌ L-alanine + L-leucine | cytosol | - | 321956.5.peg.1150 or 321956.5.peg.440 | -
Hydrolysis of L-alanyl-L-threonine | Water + L-alanyl-L-threonine ⇌ L-alanine + L-threonine | cytosol | - | 321956.5.peg.1150 or 321956.5.peg.440 | -
Hydrolysis of L-methionyl-L-alanine | Water + L-methionyl-L-alanine ⇌ L-alanine + L-methionine | cytosol | - | 321956.5.peg.1150 or 321956.5.peg.440 | -
Hydrolysis of Glycyl-L-methionine | Water + Glycyl-L-methionine ⇌ Glycine + L-methionine | cytosol | - | 321956.5.peg.1150 or 321956.5.peg.440 | -
Hydrolysis of Glycyl-L-asparagine | Water + Glycyl-L-asparagine ⇌ Glycine + L-asparagine | cytosol | - | 321956.5.peg.1150 or 321956.5.peg.440 | -
Hydrolysis of Glycyl-L-aspartate | Water + Glycyl-L-aspartate ⇌ L-aspartate(1-) + Glycine | cytosol | - | 321956.5.peg.1150 or 321956.5.peg.440 | -
Hydrolysis of Glycyl-L-glutamine | Water + Glycyl-L-glutamine ⇌ L-glutamine + Glycine | cytosol | - | 321956.5.peg.1150 or 321956.5.peg.440 | -
Hydrolysis of Glycyl-L-glutamate | Water + Glycyl-L-glutamate ⇌ L-glutamate(1-) + Glycine | cytosol | - | 321956.5.peg.1150 or 321956.5.peg.440 | -
hydrolysis of Glycylleucine in the small intestine for cellular uptake | Water + Glycylleucine ⇌ Glycine + L-leucine | cytosol | 3.4.11.2 | 321956.5.peg.1150 or 321956.5.peg.440 | -
hydrolysis of glycylphenylalanine | Water + Glycylphenylalanine ⇌ Glycine + L-phenylalanine | cytosol | 3.4.11.2, 3.4.13 | 321956.5.peg.1150 or 321956.5.peg.440 | -
hydrolysis of Prolylglycine in the small intestine for cellular uptake | Water + Glycylproline ⇌ Glycine + L-proline | cytosol | 3.4.13.18 | 321956.5.peg.1150 or 321956.5.peg.440 | -
Hydrolysis of Glycyl-L-tyrosine | Water + Glycyl-L-tyrosine ⇌ Glycine + L-tyrosine | cytosol | - | 321956.5.peg.1150 or 321956.5.peg.440 | -
Gly-Cys aminopeptidase | Water + Gly-Cys → Glycine + L-cysteine | cytosol | - | 321956.5.peg.1150 or 321956.5.peg.440 | -

Genes: 321956.5.peg.1150, 321956.5.peg.440

Subsystem: Peptide metabolism